AGORA2 Enterococcus faecalis TX0027: Cholesterol metabolism
Organism: Enterococcus faecalis TX0027
4 reactions and 5 genes.

reaction | equation | compartment | EC | gene rule | PMID
Dimethylallyltranstransferase | Dimethylallyl diphosphate + Isopentenyl diphosphate -> Geranyl diphosphate + Diphosphate | cytosol | 2.5.1.1 | HMPREF9501_RS18215 and unknown genes | -
Geranyltranstransferase | Geranyl diphosphate + Isopentenyl diphosphate -> Farnesyl diphosphate + Diphosphate | cytosol | 2.5.1.10 | unknown genes and HMPREF9501_RS18215) or HMPREF9501_RS18215 | -
Farnesyltranstransferase | Farnesyl diphosphate + Isopentenyl diphosphate -> 2-trans,6-trans,10-trans-geranylgeranyl diphosphate(3-) + Diphosphate | cytosol | 2.5.1.29 | (HMPREF9501_RS13360 or HMPREF9501_RS16850) or HMPREF9501_RS13365 | -
Farnesyltranstransferase (Trans, Trans, Cis-Geranylgeranyl Diphosphate-Generating) | Farnesyl diphosphate + Isopentenyl diphosphate -> Diphosphate + trans,trans,cis-Geranylgeranyl diphosphate | cytosol | 2.5.1.- | HMPREF9501_RS10645 | -